A KEGG organism pathway
Organism: Aeromonas salmonicida O23A (Prokaryotes > Bacteria > other Gammaproteobacteria > Aeromonas) (part 5 of 9)
Genes are placed on KEGG's reference pathway by orthology. The organism may not use every step.

[Reaction sequence 67]
2. D-Glucose 1-phosphate <=> D-Glucose 6-phosphate (R08639, EC 5.4.2.2). Catalysed by phosphoglucomutase: O23A_p2033.

[Reaction sequence 68]
1. L-Proline <=> (S)-1-Pyrroline-5-carboxylate. L-Proline + Quinone <=> (S)-1-Pyrroline-5-carboxylate + Hydroquinone (R01253, EC 1.5.5.2). Catalysed by RHH-type transcriptional regulator, proline utilization regulon repressor / proline dehydrogenase / delta 1-pyrroline-5-carboxylate dehydrogenase: O23A_p2833.
2. (S)-1-Pyrroline-5-carboxylate <=> L-Glutamate 5-semialdehyde. L-Glutamate 5-semialdehyde <=> (S)-1-Pyrroline-5-carboxylate + H2O (R03314). Non-enzymatic.
3. L-Glutamate 5-semialdehyde <=> L-Glutamate. L-Glutamate 5-semialdehyde + NADP+ + H2O <=> L-Glutamate + NADPH + H+ (R13148, EC 1.2.1.88). Catalysed by RHH-type transcriptional regulator, proline utilization regulon repressor / proline dehydrogenase / delta 1-pyrroline-5-carboxylate dehydrogenase: O23A_p2833.

[Reaction sequence 69 (genes listed for only part of it)]
1. CO2 + D-Ribulose 1,5-bisphosphate <=> 3-Phospho-D-glycerate. Reaction R00024. No gene is listed for this step.
2. 3-Phospho-D-glycerate <=> 3-Phospho-D-glyceroyl phosphate. Reaction R01512 (O23A_p4445), as in step 7 of reaction sequence 7.
3. 3-Phospho-D-glyceroyl phosphate <=> D-Glyceraldehyde 3-phosphate. Reaction R01061 (O23A_p0123, O23A_p2842), as in step 6 of reaction sequence 7.
4. D-Glyceraldehyde 3-phosphate <=> Glycerone phosphate. Reaction R01015 (O23A_p0180, O23A_p1527), as in step 5 of reaction sequence 7.
5. D-Glyceraldehyde 3-phosphate + Glycerone phosphate <=> D-Fructose 1,6-bisphosphate. Reaction R01068 (O23A_p4446), as in step 4 of reaction sequence 7.
6. D-Fructose 1,6-bisphosphate <=> D-Fructose 6-phosphate. Reaction R00762 (O23A_p4125, O23A_p1170), as in step 8 of reaction sequence 19.
7. D-Fructose 6-phosphate + D-Glyceraldehyde 3-phosphate <=> D-Erythrose 4-phosphate + D-Xylulose 5-phosphate. Reaction R01067 (O23A_p0358), as in step 1 of reaction sequence 37.
8. D-Erythrose 4-phosphate + Glycerone phosphate <=> Sedoheptulose 1,7-bisphosphate. Sedoheptulose 1,7-bisphosphate <=> Glycerone phosphate + D-Erythrose 4-phosphate (R01829, EC 4.1.2.13). Catalysed by fructose-bisphosphate aldolase, class II: O23A_p4446.
9. From the product of step 7: D-Erythrose 4-phosphate + D-Fructose 6-phosphate <=> Sedoheptulose 7-phosphate + D-Glyceraldehyde 3-phosphate. Reaction R08575 (O23A_p0342), as in step 2 of reaction sequence 37.
10. From the product of step 8: Sedoheptulose 1,7-bisphosphate <=> Sedoheptulose 7-phosphate. Reaction R01845. No gene is listed for this step.
11. Sedoheptulose 7-phosphate + D-Glyceraldehyde 3-phosphate <=> D-Ribose 5-phosphate + D-Xylulose 5-phosphate. Reaction R01641 (O23A_p0358), as in step 3 of reaction sequence 37.
12. D-Ribose 5-phosphate <=> D-Ribulose 5-phosphate. Reaction R01056 (O23A_p0864), as in step 5 of reaction sequence 37.
13. From the product of step 11: D-Xylulose 5-phosphate <=> D-Ribulose 5-phosphate. Reaction R01529 (O23A_p0302), as in step 4 of reaction sequence 37.
14. D-Ribulose 5-phosphate <=> D-Ribulose 1,5-bisphosphate. ATP + D-Ribulose 5-phosphate <=> ADP + D-Ribulose 1,5-bisphosphate (R01523, EC 2.7.1.19). Catalysed by phosphoribulokinase: O23A_p2681.

[Reaction sequence 70 (genes listed for only part of it)]
1. Acetyl-CoA <=> Pyruvate. Reaction R01196 (O23A_p0313, O23A_p2076), as in the alternative to steps 1-3 of reaction sequence 53. Alternatively: Reaction R10866 (O23A_p0313, O23A_p2076), as in the alternative to steps 1-3 of reaction sequence 53.
2. Pyruvate <=> Phosphoenolpyruvate. ATP + Pyruvate + H2O <=> AMP + Phosphoenolpyruvate + Orthophosphate (R00199, EC 2.7.9.2). Catalysed by pyruvate, water dikinase: O23A_p0909.
3. Phosphoenolpyruvate <=> Oxaloacetate. Orthophosphate + Oxaloacetate <=> H2O + Phosphoenolpyruvate + CO2 (R00345, EC 4.1.1.31). Catalysed by phosphoenolpyruvate carboxylase: O23A_p3069.
4. Oxaloacetate <=> (S)-Malate. Reaction R00342 (O23A_p2982), as in step 10 of reaction sequence 4.
5. (S)-Malate <=> Fumarate. Reaction R01082 (O23A_p1577, O23A_p0193), as in step 9 of reaction sequence 4.
6. Fumarate <=> Succinate. Reaction R02164 (O23A_p1644, O23A_p1643, O23A_p1646, O23A_p1645, O23A_p0276, O23A_p0275, O23A_p0274, O23A_p0273), as in step 8 of reaction sequence 4.
7. Succinate <=> Succinyl-CoA. Reaction R00405 (O23A_p1639, O23A_p1640), as in step 7 of reaction sequence 4.
8. Succinyl-CoA <=> 2-Oxoglutarate. Reaction R01197. No gene is listed for this step.
9. 2-Oxoglutarate <=> Isocitrate. Reaction R00267 (O23A_p2212), as in step 3 of reaction sequence 4.
10. Isocitrate <=> cis-Aconitate. Reaction R01900 (O23A_p3205), as in step 2 of reaction sequence 4.
11. cis-Aconitate <=> Citrate. Reaction R01325 (O23A_p3205), as in step 2 of reaction sequence 4.
12. Citrate <=> (3S)-Citryl-CoA. Reaction R01322. No gene is listed for this step.
13. (3S)-Citryl-CoA <=> Oxaloacetate + Acetyl-CoA. Reaction R00354. No gene is listed for this step.

[Reaction sequence 71 (genes listed for only part of it)]
1. beta-D-Glucose 6-phosphate <=> D-Glucono-1,5-lactone 6-phosphate. Reaction R02736 or R10907. No gene is listed for this step.
2. D-Glucono-1,5-lactone 6-phosphate <=> 6-Phospho-D-gluconate. D-Glucono-1,5-lactone 6-phosphate + H2O <=> 6-Phospho-D-gluconate (R02035, EC 3.1.1.31). Catalysed by 6-phosphogluconolactonase: O23A_p2343.
3. 6-Phospho-D-gluconate <=> D-Ribulose 5-phosphate. Reaction R01528 or R10221. No gene is listed for this step.
4. D-Ribulose 5-phosphate <=> D-Xylulose 5-phosphate. Reaction R01529 (O23A_p0302), as in step 4 of reaction sequence 37.
5. From the product of step 3: D-Ribulose 5-phosphate <=> D-Ribose 5-phosphate. Reaction R01056 (O23A_p0864), as in step 5 of reaction sequence 37.
6. D-Ribose 5-phosphate + D-Xylulose 5-phosphate <=> Sedoheptulose 7-phosphate + D-Glyceraldehyde 3-phosphate. Reaction R01641 (O23A_p0358), as in step 3 of reaction sequence 37.
7. Sedoheptulose 7-phosphate + D-Glyceraldehyde 3-phosphate <=> D-Erythrose 4-phosphate + D-Fructose 6-phosphate. Reaction R08575 (O23A_p0342), as in step 2 of reaction sequence 37.
8. D-Erythrose 4-phosphate + D-Xylulose 5-phosphate <=> D-Fructose 6-phosphate + D-Glyceraldehyde 3-phosphate. Reaction R01067 (O23A_p0358), as in step 1 of reaction sequence 37.
9. D-Fructose 6-phosphate <=> alpha-D-Glucose 6-phosphate. Reaction R13199 (O23A_p3547), as in step 2 of reaction sequence 7.
10. alpha-D-Glucose 6-phosphate <=> beta-D-Glucose 6-phosphate (R02739, EC 5.1.3.15, 5.3.1.9). Catalysed by glucose-6-phosphate 1-epimerase: O23A_p2843; glucose-6-phosphate isomerase: O23A_p3547.

[Reaction sequence 72 (genes listed for only part of it)]
1. D-Glyceraldehyde 3-phosphate + Pyruvate <=> 1-Deoxy-D-xylulose 5-phosphate. Pyruvate + D-Glyceraldehyde 3-phosphate <=> 1-Deoxy-D-xylulose 5-phosphate + CO2 (R05636, EC 2.2.1.7). Catalysed by 1-deoxy-D-xylulose-5-phosphate synthase: O23A_p0165.
2. 1-Deoxy-D-xylulose 5-phosphate <=> 2-C-Methyl-D-erythritol 4-phosphate. 2-C-Methyl-D-erythritol 4-phosphate + NADP+ <=> 1-Deoxy-D-xylulose 5-phosphate + NADPH + H+ (R05688, EC 1.1.1.267). Catalysed by 1-deoxy-D-xylulose-5-phosphate reductoisomerase: O23A_p2438.
3. 2-C-Methyl-D-erythritol 4-phosphate <=> 4-(Cytidine 5'-diphospho)-2-C-methyl-D-erythritol. 2-C-Methyl-D-erythritol 4-phosphate + CTP <=> 4-(Cytidine 5'-diphospho)-2-C-methyl-D-erythritol + Diphosphate (R05633, EC 2.7.7.60). Catalysed by 2-C-methyl-D-erythritol 4-phosphate cytidylyltransferase: O23A_p4478.
4. 4-(Cytidine 5'-diphospho)-2-C-methyl-D-erythritol <=> 2-Phospho-4-(cytidine 5'-diphospho)-2-C-methyl-D-erythritol. 4-(Cytidine 5'-diphospho)-2-C-methyl-D-erythritol + ATP <=> 2-Phospho-4-(cytidine 5'-diphospho)-2-C-methyl-D-erythritol + ADP (R05634, EC 2.7.1.148). Catalysed by 4-diphosphocytidyl-2-C-methyl-D-erythritol kinase: O23A_p0329.
5. 2-Phospho-4-(cytidine 5'-diphospho)-2-C-methyl-D-erythritol <=> 2-C-Methyl-D-erythritol 2,4-cyclodiphosphate. 2-Phospho-4-(cytidine 5'-diphospho)-2-C-methyl-D-erythritol <=> 2-C-Methyl-D-erythritol 2,4-cyclodiphosphate + CMP (R05637, EC 4.6.1.12). Catalysed by 2-C-methyl-D-erythritol 2,4-cyclodiphosphate synthase: O23A_p4479.
6. 2-C-Methyl-D-erythritol 2,4-cyclodiphosphate <=> 1-Hydroxy-2-methyl-2-butenyl 4-diphosphate. 2-C-Methyl-D-erythritol 2,4-cyclodiphosphate + 2 Reduced ferredoxin <=> 1-Hydroxy-2-methyl-2-butenyl 4-diphosphate + H2O + 2 Oxidized ferredoxin (R08689, EC 1.17.7.1). Catalysed by (E)-4-hydroxy-3-methylbut-2-enyl-diphosphate synthase: O23A_p1798. Alternatively: 1-Hydroxy-2-methyl-2-butenyl 4-diphosphate + H2O + Oxidized flavodoxin <=> 2-C-Methyl-D-erythritol 2,4-cyclodiphosphate + Reduced flavodoxin (R10859, EC 1.17.7.3). Catalysed by (E)-4-hydroxy-3-methylbut-2-enyl-diphosphate synthase: O23A_p1798.
7. 1-Hydroxy-2-methyl-2-butenyl 4-diphosphate <=> Isopentenyl diphosphate. 1-Hydroxy-2-methyl-2-butenyl 4-diphosphate + 2 Reduced ferredoxin + 2 H+ <=> Isopentenyl diphosphate + 2 Oxidized ferredoxin + H2O (R05884, EC 1.17.7.4). Catalysed by 4-hydroxy-3-methylbut-2-en-1-yl diphosphate reductase: O23A_p2916.
8. Isopentenyl diphosphate <=> Dimethylallyl diphosphate. Reaction R01123. No gene is listed for this step.

[Reaction sequence 73 (genes listed for only part of it)]
1. Malonyl-[acyl-carrier protein] <=> Malonyl-[acp] methyl ester. S-Adenosyl-L-methionine + Malonyl-[acyl-carrier protein] <=> S-Adenosyl-L-homocysteine + Malonyl-[acp] methyl ester (R09543, EC 2.1.1.197). Catalysed by malonyl-CoA O-methyltransferase: O23A_p2082.
2. Malonyl-[acp] methyl ester <=> 3-Ketoglutaryl-[acp] methyl ester. Malonyl-[acp] methyl ester + Malonyl-[acyl-carrier protein] <=> 3-Ketoglutaryl-[acp] methyl ester + CO2 + Acyl-carrier protein (R10115, EC 2.3.1.179, 2.3.1.41). Catalysed by 3-oxoacyl-[acyl-carrier-protein] synthase I: O23A_p0099, O23A_p1651; 3-oxoacyl-[acyl-carrier-protein] synthase II: O23A_p0102, O23A_p1434.
3. 3-Ketoglutaryl-[acp] methyl ester <=> 3-Hydroxyglutaryl-[acp] methyl ester. 3-Ketoglutaryl-[acp] methyl ester + NADPH + H+ <=> 3-Hydroxyglutaryl-[acp] methyl ester + NADP+ (R10116, EC 1.1.1.100). Catalysed by 3-oxoacyl-[acyl-carrier protein] reductase: O23A_p0101, O23A_p1227, O23A_p1436, O23A_p3203, O23A_p3844.
4. 3-Hydroxyglutaryl-[acp] methyl ester <=> Enoylglutaryl-[acp] methyl ester. 3-Hydroxyglutaryl-[acp] methyl ester <=> Enoylglutaryl-[acp] methyl ester + H2O (R10117, EC 4.2.1.59). Catalysed by 3-hydroxyacyl-[acyl-carrier-protein] dehydratase: O23A_p2432.
5. Enoylglutaryl-[acp] methyl ester <=> Glutaryl-[acp] methyl ester. Reaction R10118. No gene is listed for this step.
6. Glutaryl-[acp] methyl ester <=> 3-Ketopimeloyl-[acp] methyl ester. Glutaryl-[acp] methyl ester + Malonyl-[acyl-carrier protein] <=> 3-Ketopimeloyl-[acp] methyl ester + CO2 + Acyl-carrier protein (R10119, EC 2.3.1.179, 2.3.1.41). Catalysed by 3-oxoacyl-[acyl-carrier-protein] synthase I: O23A_p0099, O23A_p1651; 3-oxoacyl-[acyl-carrier-protein] synthase II: O23A_p0102, O23A_p1434.
7. 3-Ketopimeloyl-[acp] methyl ester <=> 3-Hydroxypimeloyl-[acp] methyl ester. 3-Ketopimeloyl-[acp] methyl ester + NADPH + H+ <=> 3-Hydroxypimeloyl-[acp] methyl ester + NADP+ (R10120, EC 1.1.1.100). Catalysed by 3-oxoacyl-[acyl-carrier protein] reductase: O23A_p0101, O23A_p1227, O23A_p1436, O23A_p3203, O23A_p3844.
8. 3-Hydroxypimeloyl-[acp] methyl ester <=> Enoylpimeloyl-[acp] methyl ester. 3-Hydroxypimeloyl-[acp] methyl ester <=> Enoylpimeloyl-[acp] methyl ester + H2O (R10121, EC 4.2.1.59). Catalysed by 3-hydroxyacyl-[acyl-carrier-protein] dehydratase: O23A_p2432.
9. Enoylpimeloyl-[acp] methyl ester <=> Pimeloyl-[acyl-carrier protein] methyl ester. Reaction R10122. No gene is listed for this step.
10. Pimeloyl-[acyl-carrier protein] methyl ester <=> Pimeloyl-[acyl-carrier protein]. Pimeloyl-[acyl-carrier protein] methyl ester + H2O <=> Pimeloyl-[acyl-carrier protein] + Methanol (R09725, EC 3.1.1.85). Catalysed by pimeloyl-[acyl-carrier protein] methyl ester esterase: O23A_p3404.

[Reaction sequence 74 (genes listed for only part of it)]
1. GTP <=> Formamidopyrimidine nucleoside triphosphate. Reaction R00428 (O23A_p1965), as in step 1 of reaction sequence 3.
2. Formamidopyrimidine nucleoside triphosphate <=> 2,5-Diaminopyrimidine nucleoside triphosphate. Reaction R05046 (O23A_p1965), as in step 2 of reaction sequence 3.
3. 2,5-Diaminopyrimidine nucleoside triphosphate <=> 2,5-Diamino-6-(5'-triphosphoryl-3',4'-trihydroxy-2'-oxopentyl)-amino-4-oxopyrimidine. Reaction R05048 (O23A_p1965), as in step 3 of reaction sequence 3.
4. 2,5-Diamino-6-(5'-triphosphoryl-3',4'-trihydroxy-2'-oxopentyl)-amino-4-oxopyrimidine <=> 7,8-Dihydroneopterin 3'-triphosphate. Reaction R04639 (O23A_p1965), as in step 4 of reaction sequence 3.
5. 7,8-Dihydroneopterin 3'-triphosphate <=> 6-Carboxy-5,6,7,8-tetrahydropterin. Reaction R09959. No gene is listed for this step.
6. 6-Carboxy-5,6,7,8-tetrahydropterin <=> 7-Carboxy-7-carbaguanine. 6-Carboxy-5,6,7,8-tetrahydropterin <=> 7-Carboxy-7-carbaguanine + Ammonia (R10002, EC 4.3.99.3). Catalysed by 7-carboxy-7-deazaguanine synthase: O23A_p1063.
7. 7-Carboxy-7-carbaguanine <=> 7-Cyano-7-carbaguanine. 2 ATP + Ammonia + 7-Carboxy-7-carbaguanine <=> 2 AMP + 2 Diphosphate + 7-Cyano-7-carbaguanine (R09978, EC 6.3.4.20). Catalysed by 7-cyano-7-deazaguanine synthase: O23A_p1062.
8. 7-Cyano-7-carbaguanine <=> 7-Aminomethyl-7-carbaguanine. 7-Aminomethyl-7-carbaguanine + 2 NADP+ <=> 7-Cyano-7-carbaguanine + 2 NADPH + 2 H+ (R07605, EC 1.7.1.13). Catalysed by 7-cyano-7-deazaguanine reductase: O23A_p2463.

[Reaction sequence 75]
1. L-Valine <=> 3-Methyl-2-oxobutanoic acid. Reaction R01214 (O23A_p3814), as in step 5 of reaction sequence 6.
2. 3-Methyl-2-oxobutanoic acid <=> 2-Dehydropantoate. 5,10-Methylenetetrahydrofolate + 3-Methyl-2-oxobutanoic acid + H2O <=> Tetrahydrofolate + 2-Dehydropantoate (R01226, EC 2.1.2.11). Catalysed by 3-methyl-2-oxobutanoate hydroxymethyltransferase: O23A_p2821.
3. 2-Dehydropantoate <=> (R)-Pantoate. (R)-Pantoate + NADP+ <=> 2-Dehydropantoate + NADPH + H+ (R02472, EC 1.1.1.169). Catalysed by 2-dehydropantoate 2-reductase: O23A_p2494.
4. New starting compound: L-Aspartate <=> beta-Alanine. L-Aspartate <=> beta-Alanine + CO2 (R00489, EC 4.1.1.15). Catalysed by glutamate decarboxylase: O23A_p4543.
5. (R)-Pantoate + beta-Alanine <=> Pantothenate. ATP + (R)-Pantoate + beta-Alanine <=> AMP + Diphosphate + Pantothenate (R02473, EC 6.3.2.1). Catalysed by pantoate--beta-alanine ligase: O23A_p2822.

[Reaction sequence 76 (genes listed for only part of it)]
1. D-Gluconic acid <=> 2-Dehydro-3-deoxy-D-gluconate. Reaction R01538. No gene is listed for this step.
2. 2-Dehydro-3-deoxy-D-gluconate <=> 2-Dehydro-3-deoxy-6-phospho-D-gluconate. ATP + 2-Dehydro-3-deoxy-D-gluconate <=> ADP + 2-Dehydro-3-deoxy-6-phospho-D-gluconate (R01541, EC 2.7.1.45). Catalysed by 2-dehydro-3-deoxygluconokinase: O23A_p0543.
3. 2-Dehydro-3-deoxy-6-phospho-D-gluconate <=> D-Glyceraldehyde 3-phosphate + Pyruvate (R05605, EC 4.1.2.14). Catalysed by 2-dehydro-3-deoxyphosphogluconate aldolase / (4S)-4-hydroxy-2-oxoglutarate aldolase: O23A_p0544, O23A_p3414.
4. D-Glyceraldehyde 3-phosphate <=> 3-Phospho-D-glyceroyl phosphate. Reaction R01061 (O23A_p0123, O23A_p2842), as in step 6 of reaction sequence 7.
5. 3-Phospho-D-glyceroyl phosphate <=> 3-Phospho-D-glycerate. Reaction R01512 (O23A_p4445), as in step 7 of reaction sequence 7.

[Reaction sequence 77 (genes listed for only part of it)]
1. L-Arginine <=> N2-Succinyl-L-arginine. Succinyl-CoA + L-Arginine <=> CoA + N2-Succinyl-L-arginine (R00832, EC 2.3.1.109). Catalysed by arginine N-succinyltransferase: O23A_p0308.
2. N2-Succinyl-L-arginine <=> N2-Succinyl-L-ornithine. N2-Succinyl-L-arginine + 2 H2O <=> N2-Succinyl-L-ornithine + CO2 + 2 Ammonia (R04189, EC 3.5.3.23). Catalysed by succinylarginine dihydrolase: O23A_p2393.
3. N2-Succinyl-L-ornithine <=> N-Succinyl-L-glutamate 5-semialdehyde. Reaction R04217. No gene is listed for this step.
4. N-Succinyl-L-glutamate 5-semialdehyde <=> N-Succinyl-L-glutamate. N-Succinyl-L-glutamate 5-semialdehyde + NAD+ + H2O <=> N-Succinyl-L-glutamate + NADH + H+ (R05049, EC 1.2.1.71). Catalysed by succinylglutamic semialdehyde dehydrogenase: O23A_p0309.
5. N-Succinyl-L-glutamate <=> L-Glutamate. N-Succinyl-L-glutamate + H2O <=> L-Glutamate + Succinate (R00411, EC 3.5.1.96). Catalysed by succinylglutamate desuccinylase: O23A_p0679.

[Reaction sequence 78 (genes listed for only part of it)]
1. AMP <=> IMP. Reaction R00181. No gene is listed for this step.
2. IMP <=> Inosine. IMP + H2O <=> Inosine + Orthophosphate (R01126, EC 3.1.3.5, 3.1.3.-). Catalysed by 5'-nucleotidase: O23A_p0327, O23A_p1655; 5'-nucleotidase: O23A_p0941; 5'/3'-nucleotidase: O23A_p4481; 5'-nucleotidase / UDP-sugar diphosphatase: O23A_p2656; GMP/IMP 5'-nucleotidase: O23A_p4251.
3. From the substrate of step 1: AMP <=> Adenosine. AMP + H2O <=> Adenosine + Orthophosphate (R00183, EC 3.1.3.5). Catalysed by 5'-nucleotidase: O23A_p0327, O23A_p1655; 5'-nucleotidase: O23A_p0941; 5'/3'-nucleotidase: O23A_p4481; 5'-nucleotidase / UDP-sugar diphosphatase: O23A_p2656.
4. Adenosine <=> Inosine. Adenosine + H2O <=> Inosine + Ammonia (R01560, EC 3.5.4.4). Catalysed by adenosine deaminase: O23A_p3434; purine-nucleoside/S-methyl-5'-thioadenosine phosphorylase / adenosine deaminase: O23A_p3951.
5. Inosine <=> Hypoxanthine. Inosine + Orthophosphate <=> Hypoxanthine + alpha-D-Ribose 1-phosphate (R01863, EC 2.4.2.1). Catalysed by purine-nucleoside phosphorylase: O23A_p2297, O23A_p4299; purine-nucleoside/S-methyl-5'-thioadenosine phosphorylase / adenosine deaminase: O23A_p3951; purine/pyrimidine-nucleoside phosphorylase: O23A_p1296.
6. Hypoxanthine <=> Xanthine. Reaction R01768 or R01769. No gene is listed for this step.
7. Xanthine <=> Urate. Reaction R02103 or R02107. No gene is listed for this step.

[Reaction sequence 79 (genes listed for only part of it)]
1. L-Methionine <=> S-Adenosyl-L-methionine. Orthophosphate + Diphosphate + S-Adenosyl-L-methionine <=> ATP + L-Methionine + H2O (R00177, EC 2.5.1.6). Catalysed by S-adenosylmethionine synthetase: O23A_p0357.
2. S-Adenosyl-L-methionine <=> S-Adenosyl-L-homocysteine. S-Adenosyl-L-methionine + DNA cytosine <=> S-Adenosyl-L-homocysteine + 5-Methylcytosine in DNA (R04858, EC 2.1.1.37). Catalysed by DNA (cytosine-5)-methyltransferase 1: O23A_p0774.
3. S-Adenosyl-L-homocysteine <=> L-Homocysteine. S-Adenosyl-L-homocysteine + H2O <=> Adenosine + L-Homocysteine (R00192, EC 3.13.2.1). Catalysed by adenosylhomocysteinase: O23A_p1958.
4. L-Serine + L-Homocysteine <=> L-Cystathionine. Reaction R01290. No gene is listed for this step.

[Reaction sequence 80 (genes listed for only part of it)]
1. Pyruvate <=> (R)-2-Methylmalate. Reaction R07399. No gene is listed for this step.
2. (R)-2-Methylmalate <=> 2-Methylmaleate. (R)-2-Methylmalate <=> 2-Methylmaleate + H2O (R03896, EC 4.2.1.35). Catalysed by 3-isopropylmalate/(R)-2-methylmalate dehydratase large subunit: O23A_p2785; 3-isopropylmalate/(R)-2-methylmalate dehydratase small subunit: O23A_p2786.
3. 2-Methylmaleate <=> D-erythro-3-Methylmalate. 2-Methylmaleate + H2O <=> D-erythro-3-Methylmalate (R03898, EC 4.2.1.35). Catalysed by 3-isopropylmalate/(R)-2-methylmalate dehydratase large subunit: O23A_p2785; 3-isopropylmalate/(R)-2-methylmalate dehydratase small subunit: O23A_p2786.
4. D-erythro-3-Methylmalate <=> 2-Oxobutanoate. 2-Oxobutanoate + CO2 + NADH + H+ <=> D-erythro-3-Methylmalate + NAD+ (R00994, EC 1.1.1.85). Catalysed by 3-isopropylmalate dehydrogenase: O23A_p2784.

[Reaction sequence 81 (genes listed for only part of it)]
1. L-Methionine <=> S-Adenosyl-L-methionine. Reaction R00177 (O23A_p0357), as in step 1 of reaction sequence 79.
2. S-Adenosyl-L-methionine <=> S-Adenosyl-L-homocysteine. Reaction R10404. No gene is listed for this step.
3. S-Adenosyl-L-homocysteine <=> S-Ribosyl-L-homocysteine. S-Adenosyl-L-homocysteine + H2O <=> S-Ribosyl-L-homocysteine + Adenine (R00194, EC 3.2.2.9). Catalysed by adenosylhomocysteine nucleosidase: O23A_p1851.
4. S-Ribosyl-L-homocysteine <=> L-Homocysteine. S-Ribosyl-L-homocysteine <=> (S)-4,5-Dihydroxypentane-2,3-dione + L-Homocysteine (R01291, EC 4.4.1.21). Catalysed by S-ribosylhomocysteine lyase: O23A_p2900.
5. L-Homocysteine <=> L-Cystathionine. Reaction R10305. No gene is listed for this step.
6. L-Cystathionine <=> L-Cysteine. Reaction R01001. No gene is listed for this step.

[Reaction sequence 82 (genes listed for only part of it)]
1. GMP <=> Guanosine. GMP + H2O <=> Guanosine + Orthophosphate (R01227, EC 3.1.3.5, 3.1.3.-). Catalysed by 5'-nucleotidase: O23A_p0327, O23A_p1655; 5'-nucleotidase: O23A_p0941; 5'/3'-nucleotidase: O23A_p4481; 5'-nucleotidase / UDP-sugar diphosphatase: O23A_p2656; GMP/IMP 5'-nucleotidase: O23A_p4251.
2. Guanosine <=> Guanine. Guanosine + Orthophosphate <=> Guanine + alpha-D-Ribose 1-phosphate (R02147, EC 2.4.2.1). Catalysed by purine-nucleoside phosphorylase: O23A_p2297, O23A_p4299; purine-nucleoside/S-methyl-5'-thioadenosine phosphorylase / adenosine deaminase: O23A_p3951; purine/pyrimidine-nucleoside phosphorylase: O23A_p1296.
3. Guanine <=> Xanthine. Guanine + H2O <=> Xanthine + Ammonia (R01676, EC 3.5.4.3). Catalysed by guanine deaminase: O23A_p1939.
4. Xanthine <=> Urate. Reaction R02103 or R02107. No gene is listed for this step.

[Reaction sequence 83 (genes listed for only part of it)]
1. 5-(2-Hydroxyethyl)-4-methylthiazole <=> 4-Methyl-5-(2-phosphooxyethyl)thiazole. Reaction R04448. No gene is listed for this step.
2. New starting compound: 4-Amino-5-hydroxymethyl-2-methylpyrimidine <=> 4-Amino-2-methyl-5-(phosphooxymethyl)pyrimidine. ATP + 4-Amino-5-hydroxymethyl-2-methylpyrimidine <=> ADP + 4-Amino-2-methyl-5-(phosphooxymethyl)pyrimidine (R03471, EC 2.7.1.49). Catalysed by hydroxymethylpyrimidine kinase / phosphomethylpyrimidine kinase / thiamine-phosphate diphosphorylase: O23A_p4099.
3. 4-Amino-2-methyl-5-(phosphooxymethyl)pyrimidine <=> 4-Amino-5-hydroxymethyl-2-methylpyrimidine diphosphate. Reaction R04509 (O23A_p4099), as in step 7 of reaction sequence 17.
4. 4-Amino-5-hydroxymethyl-2-methylpyrimidine diphosphate + 4-Methyl-5-(2-phosphooxyethyl)thiazole <=> Thiamin monophosphate. 4-Amino-5-hydroxymethyl-2-methylpyrimidine diphosphate + 4-Methyl-5-(2-phosphooxyethyl)thiazole <=> Diphosphate + Thiamin monophosphate (R03223, EC 2.5.1.3). Catalysed by hydroxymethylpyrimidine kinase / phosphomethylpyrimidine kinase / thiamine-phosphate diphosphorylase: O23A_p4099.

[Reaction sequence 84 (genes listed for only part of it)]
1. Dimethylallyl diphosphate + Isopentenyl diphosphate <=> Geranyl diphosphate. Dimethylallyl diphosphate + Isopentenyl diphosphate <=> Diphosphate + Geranyl diphosphate (R01658, EC 2.5.1.1). Catalysed by farnesyl diphosphate synthase: O23A_p0166.
2. Geranyl diphosphate + Isopentenyl diphosphate <=> trans,trans-Farnesyl diphosphate. Geranyl diphosphate + Isopentenyl diphosphate <=> Diphosphate + trans,trans-Farnesyl diphosphate (R02003, EC 2.5.1.10). Catalysed by farnesyl diphosphate synthase: O23A_p0166.
3. trans,trans-Farnesyl diphosphate + Isopentenyl diphosphate <=> Geranylgeranyl diphosphate. Reaction R02061. No gene is listed for this step.

[Reaction sequence 85 (genes listed for only part of it)]
1. Triacylglycerol <=> 1,2-Diacyl-sn-glycerol. Triacylglycerol + H2O <=> 1,2-Diacyl-sn-glycerol + Fatty acid (R02250, EC 3.1.1.3). Catalysed by triacylglycerol lipase: O23A_p4176.
2. 1,2-Diacyl-sn-glycerol <=> 1-Acylglycerol. 1,2-Diacyl-sn-glycerol + H2O <=> 1-Acylglycerol + Fatty acid (R02687, EC 3.1.1.3). Catalysed by triacylglycerol lipase: O23A_p4176.
3. 1-Acylglycerol <=> Glycerol. Reaction R01351. No gene is listed for this step.

[Reaction sequence 86 (genes listed for only part of it)]
1. Sedoheptulose 7-phosphate <=> D-glycero-alpha-D-manno-Heptose 7-phosphate (R09769, EC 5.3.1.28). Catalysed by D-sedoheptulose 7-phosphate isomerase: O23A_p1995.
2. D-glycero-alpha-D-manno-Heptose 7-phosphate <=> D-glycero-alpha-D-manno-Heptose 1,7-bisphosphate. Reaction R09770. No gene is listed for this step.
3. D-glycero-alpha-D-manno-Heptose 1,7-bisphosphate <=> D-glycero-alpha-D-manno-Heptose 1-phosphate. D-glycero-alpha-D-manno-Heptose 1,7-bisphosphate + H2O <=> D-glycero-alpha-D-manno-Heptose 1-phosphate + Orthophosphate (R09771, EC 3.1.3.83). Catalysed by D-glycero-D-manno-heptose 1,7-bisphosphate phosphatase: O23A_p4000.
4. D-glycero-alpha-D-manno-Heptose 1-phosphate <=> GDP-D-glycero-alpha-D-manno-heptose. Reaction R09772. No gene is listed for this step.

[Further reactions]
- 3-Oxopropanoate <=> 3-Hydroxypropanoate. 3-Hydroxypropanoate + NADP+ <=> 3-Oxopropanoate + NADPH + H+ (R09289, EC 1.1.1.-). Catalysed by 3-hydroxy acid dehydrogenase / malonic semialdehyde reductase: O23A_p4163.
- 3-Hydroxypropionyl-CoA <=> Propenoyl-CoA. 3-Hydroxypropionyl-CoA <=> Propenoyl-CoA + H2O (R03045, EC 4.2.1.17). Catalysed by 3-hydroxyacyl-CoA dehydrogenase / enoyl-CoA hydratase / 3-hydroxybutyryl-CoA epimerase: O23A_p1313; 3-hydroxyacyl-CoA dehydrogenase / enoyl-CoA hydratase / 3-hydroxybutyryl-CoA epimerase / enoyl-CoA isomerase: O23A_p3753.
- Propenoyl-CoA <=> Propanoyl-CoA. Propanoyl-CoA + NADP+ <=> Propenoyl-CoA + NADPH + H+ (R00919, EC 1.3.1.-). Catalysed by acrylyl-CoA reductase (NADPH): O23A_p3525.
- Acetaldehyde <=> Acetyl-CoA. Acetaldehyde + CoA + NAD+ <=> Acetyl-CoA + NADH + H+ (R00228, EC 1.2.1.10). Catalysed by acetaldehyde dehydrogenase / alcohol dehydrogenase: O23A_p0983.
- 3-Oxo-OPC8-CoA <=> OPC6-CoA. OPC6-CoA + Acetyl-CoA <=> CoA + 3-Oxo-OPC8-CoA (R07891, EC 2.3.1.16). Catalysed by acetyl-CoA acyltransferase: O23A_p1312, O23A_p3752.
- 3-Oxo-OPC6-CoA <=> OPC4-CoA. OPC4-CoA + Acetyl-CoA <=> CoA + 3-Oxo-OPC6-CoA (R07895, EC 2.3.1.16). Catalysed by acetyl-CoA acyltransferase: O23A_p1312, O23A_p3752.
- 3-Oxo-OPC4-CoA <=> (+)-7-Isojasmonic acid CoA. (+)-7-Isojasmonic acid CoA + Acetyl-CoA <=> CoA + 3-Oxo-OPC4-CoA (R07899, EC 2.3.1.16). Catalysed by acetyl-CoA acyltransferase: O23A_p1312, O23A_p3752.
- Acetoacetyl-CoA <=> (R)-3-Hydroxybutanoyl-CoA. (R)-3-Hydroxybutanoyl-CoA + NADP+ <=> Acetoacetyl-CoA + NADPH + H+ (R01977, EC 1.1.1.36). Catalysed by acetoacetyl-CoA reductase: O23A_p1627.
- 2-Oxoglutarate <=> L-Glutamate. L-Glutamate + NADP+ + H2O <=> 2-Oxoglutarate + Ammonia + NADPH + H+ (R00248, EC 1.4.1.13, 1.4.1.4). Catalysed by glutamate dehydrogenase (NADP+): O23A_p1943; glutamate synthase (NADPH) large chain: O23A_p0893; glutamate synthase (NADPH) small chain: O23A_p0892.
- 5'-Methylthioadenosine <=> 5-Methylthio-D-ribose. 5'-Methylthioadenosine + H2O <=> Adenine + 5-Methylthio-D-ribose (R01401, EC 3.2.2.9). Catalysed by adenosylhomocysteine nucleosidase: O23A_p1851.
- 5'-Methylthioadenosine <=> S-Methyl-5-thio-D-ribose 1-phosphate. 5'-Methylthioadenosine + Orthophosphate <=> Adenine + S-Methyl-5-thio-D-ribose 1-phosphate (R01402, EC 2.4.2.28). Catalysed by purine-nucleoside/S-methyl-5'-thioadenosine phosphorylase / adenosine deaminase: O23A_p3951.
- 4-Methylthio-2-oxobutanoic acid <=> L-Methionine. 4-Methylthio-2-oxobutanoic acid + L-Glutamate <=> L-Methionine + 2-Oxoglutarate (R07396, EC 2.6.1.57). Catalysed by aromatic-amino-acid transaminase: O23A_p3019.
- trans-Anhydromevalonate 5-phosphate <=> Isopentenyl phosphate. trans-Anhydromevalonate 5-phosphate <=> Isopentenyl phosphate + CO2 (R12895, EC 4.1.1.126). Catalysed by flavin prenyltransferase: O23A_p2828.
- 5-Aminopentanoate <=> 5-Oxopentanoate. 5-Aminopentanoate + 2-Oxoglutarate <=> 5-Oxopentanoate + L-Glutamate (R02274, EC 2.6.1.48). Catalysed by 4-aminobutyrate aminotransferase / (S)-3-amino-2-methylpropionate transaminase / 5-aminovalerate transaminase: O23A_p2287.
- 5-Oxopentanoate <=> Glutarate. 5-Oxopentanoate + NAD+ + H2O <=> Glutarate + NADH + H+ (R02401, EC 1.2.1.20). Catalysed by succinate-semialdehyde dehydrogenase / glutarate-semialdehyde dehydrogenase: O23A_p2286.
- L-Lysine <=> D-Lysine (R00460, EC 5.1.1.10). Catalysed by amino-acid racemase: O23A_p4403; amino-acid racemase: O23A_p0992.

The pathway described above: Metabolic pathways - Aeromonas salmonicida O23A
KEGG pathway aeo01100
